EMBL GEMs Clostridium dakarense FF1: Transport
Organism: Clostridium dakarense FF1
82 reactions and 104 genes.
The model file names no subsystems; reactions are grouped by the subsystem or pathway that their identifiers have in BiGG, VMH, KEGG or MetaCyc, so a group may be only a fragment of its pathway.

reaction | equation | compartment | EC | gene rule | PMID
2HXMPt6: 2  hydroxymethyl phenol transport inout via proton symport | H+ [extracellular space] + 2 Hydroxymethyl phenol [extracellular space] <-> H+ [cytosol] + 2 Hydroxymethyl phenol [cytosol] | several | - | - | -
2PGLYCt6: 2 Phosphoglycolate transport inout via proton symport | H+ [extracellular space] + 2-Phosphoglycolate [extracellular space] <-> 2-Phosphoglycolate [cytosol] + H+ [cytosol] | several | - | - | -
3AMPt6: 3  AMP transport inout via proton symport | 3'-AMP [extracellular space] + H+ [extracellular space] <-> H+ [cytosol] + 3'-AMP [cytosol] | several | - | - | -
3CMPt6: 3  CMP transport in via proton symport | 3'-cmp [extracellular space] + H+ [extracellular space] <-> H+ [cytosol] + 3'-cmp [cytosol] | several | - | - | -
3GMPt6: Guanosine 3  phsophate transport inout via proton symport | 3'-GMP [extracellular space] + H+ [extracellular space] <-> H+ [cytosol] + 3'-GMP [cytosol] | several | - | - | -
3UMPt6: 3  UMP transport in via proton symport | 3'-UMP [extracellular space] + H+ [extracellular space] <-> H+ [cytosol] + 3'-UMP [cytosol] | several | - | - | -
5MTRt2: 5 Methylthio D ribose transport inout via proton symport | 5-Methylthio-D-ribose [extracellular space] + H+ [extracellular space] <-> 5-Methylthio-D-ribose [cytosol] + H+ [cytosol] | several | - | - | -
ACGApts: N-Acetyl-D-glucosamine transport via PEP:Pyr PTS | Phosphoenolpyruvate [cytosol] + N-Acetyl-D-glucosamine [extracellular space] -> N-Acetyl-D-glucosamine 6-phosphate [cytosol] + Pyruvate [cytosol] | several | - | WP_042271373.1 and WP_042271376.1 and WP_081712131.1 | -
ADNt2: Adenosine transport in via proton symport | Adenosine [extracellular space] + H+ [extracellular space] -> Adenosine [cytosol] + H+ [cytosol] | several | - | WP_042273297.1 | -
ARBTpts: Arbutin transport via PEPPyr PTS | Phosphoenolpyruvate [cytosol] + Arbutin [extracellular space] -> Arbutin 6-phosphate [cytosol] + Pyruvate [cytosol] | several | - | WP_042271373.1 and WP_042271376.1 and WP_042276501.1 | -
CA2abc1: Calcium efflux  via ABC system | ATP [cytosol] + Calcium [cytosol] + H2O [cytosol] -> ADP [cytosol] + H+ [cytosol] + Phosphate [cytosol] + Calcium [extracellular space] | several | 3.6.3, 3.6.3.8 | WP_042276589.1 | -
CD2abc1: Cadmium transport out via ABC system | ATP [cytosol] + Cadmium [cytosol] + H2O [cytosol] -> ADP [cytosol] + H+ [cytosol] + Phosphate [cytosol] + Cadmium [extracellular space] | several | 3.6.3.46 | WP_042274690.1 or WP_042277762.1 | -
CD2t4: Cadminum transport out via antiport | Cadmium [cytosol] + H+ [extracellular space] + Potassium [extracellular space] -> H+ [cytosol] + Potassium [cytosol] + Cadmium [extracellular space] | several | - | WP_042277893.1 | -
CEL6abc: Oligo-cellulose (6) transport via ABC system | ATP [cytosol] + H2O [cytosol] + Cellulose (n=6 repeating units) [extracellular space] -> ADP [cytosol] + H+ [cytosol] + Phosphate [cytosol] + Cellulose (n=6 repeating units) [cytosol] | several | - | - | -
CELLBpts_1: Cellobiose transport via PEP:Pyr PTS | Phosphoenolpyruvate [cytosol] + Cellobiose [extracellular space] -> Pyruvate [periplasm] + 6pgg c [cytosol] | several | - | WP_042272716.1 | -
CHOLSabc_1: Choline sulfate transport in via ABC system | ATP [cytosol] + H2O [cytosol] + Choline sulfate [extracellular space] -> ADP [cytosol] + H+ [cytosol] + Phosphate [cytosol] + Choline sulfate [cytosol] | several | - | - | -
CITt12: Citrate transport in via Ni complex | Citrate [extracellular space] + H+ [extracellular space] + Nickel [extracellular space] -> Citrate [cytosol] + H+ [cytosol] + Nickel [cytosol] | several | - | - | -
COabc: Cobalt transport via ABC system | ATP [cytosol] + H2O [cytosol] + Co2+ [extracellular space] -> ADP [cytosol] + Co2+ [cytosol] + H+ [cytosol] + Phosphate [cytosol] | several | - | (WP_042273016.1 and WP_042277851.1) or (WP_042277209.1 and WP_042277211.1 and WP_042277214.1) or (WP_042278297.1 and WP_042278300.1 and WP_042278302.1) | -
CSNt2: Cytosine transport in via proton symport | Cytosine [extracellular space] + H+ [extracellular space] -> Cytosine [cytosol] + H+ [cytosol] | several | - | WP_042273123.1 | -
Cut1: Copper export via ATPase | ATP [cytosol] + Cu2+ [cytosol] + H2O [cytosol] -> ADP [cytosol] + H+ [cytosol] + Phosphate [cytosol] + Cu2+ [extracellular space] | several | 3.6.3.4 | WP_042273798.1 or WP_042276505.1 | -
CYSTabc: L cystine transport via ABC system | ATP [cytosol] + H2O [cytosol] + L-Cystathionine [extracellular space] -> ADP [cytosol] + L-Cystathionine [cytosol] + H+ [cytosol] + Phosphate [cytosol] | several | - | - | -
CYTDt2: Cytidine transport in via proton symport | Cytidine [extracellular space] + H+ [extracellular space] -> Cytidine [cytosol] + H+ [cytosol] | several | - | WP_042273297.1 | -
DALAt2r: D-alanine transport via proton symport | D-Alanine [extracellular space] + H+ [extracellular space] <-> D-Alanine [cytosol] + H+ [cytosol] | several | - | WP_042273402.1 or WP_042274132.1 or WP_042275103.1 or WP_042275104.1 | -
DDCAt2pp: Dodecanoate transport via proton symport | Dodecanoate (n-C12:0) [periplasm] + H+ [periplasm] -> Dodecanoate (n-C12:0) [cytosol] + H+ [cytosol] | several | - | - | -
DEXTRINt2: Dextrin transport in via proton symport | H+ [extracellular space] + Dextrin [extracellular space] -> H+ [cytosol] + Dextrin [cytosol] | several | - | - | -
DIPEPabc15: Dipeptide transport via ABC system  cgly | ATP [cytosol] + H2O [cytosol] + Cys-Gly [extracellular space] -> ADP [cytosol] + Cys-Gly [cytosol] + H+ [cytosol] + Phosphate [cytosol] | several | - | WP_042275902.1 and WP_042275905.1 and WP_042275907.1 and WP_052356849.1 | -
DSERt2: D-serine transport via proton symport | H+ [extracellular space] + D-Serine [extracellular space] <-> H+ [cytosol] + D-Serine [cytosol] | several | - | WP_042274132.1 | -
ETHAt6: Ethanolamine transport inout via proton symport | Ethanolamine [extracellular space] + H+ [extracellular space] -> Ethanolamine [cytosol] + H+ [cytosol] | several | - | WP_042274169.1 | -
FE2abc: Iron (II) transport via ABC system | ATP [cytosol] + H2O [cytosol] + Fe2+ [extracellular space] -> ADP [cytosol] + Fe2+ [cytosol] + H+ [cytosol] + Phosphate [cytosol] | several | - | WP_042273363.1 or WP_042274980.1 or WP_042275701.1 or (WP_042273362.1 and WP_042273363.1) or (WP_042276036.1 and WP_042276045.1) | -
FEDCabc: Iron  III  dicitrate transport via ABC system | ATP [cytosol] + H2O [cytosol] + 2 Citrate [extracellular space] + Fe3+ [extracellular space] -> ADP [cytosol] + 2 Citrate [cytosol] + Fe3+ [cytosol] + H+ [cytosol] + Phosphate [cytosol] | several | - | WP_042276477.1 and WP_042276479.1 and WP_042276481.1 | -
FORt2: Formate transport in via proton symport | Formate [extracellular space] + H+ [extracellular space] -> Formate [cytosol] + H+ [cytosol] | several | - | WP_042275922.1 | -
FRUpts: D-fructose transport via PEP:Pyr PTS | Phosphoenolpyruvate [cytosol] + D-Fructose [extracellular space] -> D-Fructose 1-phosphate [cytosol] + Pyruvate [cytosol] | several | - | WP_042273216.1 or (WP_042271373.1 and WP_042271376.1 and WP_042273216.1) | -
GALabc: D-galactose transport via ABC system | ATP [cytosol] + H2O [cytosol] + D-Galactose [extracellular space] -> ADP [cytosol] + D-Galactose [cytosol] + H+ [cytosol] + Phosphate [cytosol] | several | 3.6.3.17 | WP_042272945.1 and WP_042272947.1 and WP_042272949.1 | -
GAMpts: D-glucosamine transport via PEP:Pyr PTS | Phosphoenolpyruvate [cytosol] + D-Glucosamine [extracellular space] -> D-Glucosamine 6-phosphate [cytosol] + Pyruvate [cytosol] | several | - | WP_042271373.1 and WP_042271376.1 and WP_081712131.1 | -
GLCNt2r: D-gluconate transport via proton symport, reversible | D-Gluconate [extracellular space] + H+ [extracellular space] <-> D-Gluconate [cytosol] + H+ [cytosol] | several | - | WP_042276209.1 | -
GLCpts: D-glucose transport via PEP:Pyr PTS | Phosphoenolpyruvate [cytosol] + D-Glucose [extracellular space] -> D-Glucose 6-phosphate [cytosol] + Pyruvate [cytosol] | several | - | (WP_042273137.1 and WP_081712125.1) or (WP_042271373.1 and WP_042271376.1 and WP_042271478.1) | -
GLUabc: L-glutamate transport via ABC system | ATP [cytosol] + H2O [cytosol] + L-Glutamate [extracellular space] -> ADP [cytosol] + L-Glutamate [cytosol] + H+ [cytosol] + Phosphate [cytosol] | several | 3.6.3.21 | WP_042278110.1 and WP_042278112.1 | -
GLUt2r: L glutamate transport via proton symport  reversible | L-Glutamate [extracellular space] + H+ [extracellular space] <-> L-Glutamate [cytosol] + H+ [cytosol] | several | - | WP_042273581.1 or WP_042273756.1 or WP_081712306.1 | -
GLUt4: Na+/glutamate symport | L-Glutamate [extracellular space] + Sodium [extracellular space] -> L-Glutamate [cytosol] + Sodium [cytosol] | several | - | WP_042273581.1 or WP_042275699.1 or WP_081712306.1 | -
GLY3Pt2: Glycerol 3 phosphate transport in via proton symport | Glycerol 3-phosphate [extracellular space] + H+ [extracellular space] -> Glycerol 3-phosphate [cytosol] + H+ [cytosol] | several | - | WP_042276254.1 | -
GLYBt2r: Glycine betaine transport via proton symport, reversible | Glycine betaine [extracellular space] + H+ [extracellular space] <-> Glycine betaine [cytosol] + H+ [cytosol] | several | - | WP_042271579.1 | -
GLYCt1: Glycerol transport via uniport (facilitated diffusion) | Glycerol [extracellular space] -> Glycerol [cytosol] | several | - | WP_042273744.1 | -
HCO3abc: Bicarbonate transport via ABC | ATP [cytosol] + H2O [cytosol] + Bicarbonate [extracellular space] -> ADP [cytosol] + H+ [cytosol] + Bicarbonate [cytosol] + Phosphate [cytosol] | several | - | - | -
HDCAt2pp: Hexadecanoate transport via proton symport | H+ [periplasm] + Hexadecanoate (n-C16:0) [periplasm] -> H+ [cytosol] + Hexadecanoate (n-C16:0) [cytosol] | several | - | - | -
HISt2r: L histidine reversible transport via proton symport | H+ [extracellular space] + L-Histidine [extracellular space] <-> H+ [cytosol] + L-Histidine [cytosol] | several | - | - | -
HQNt6: Hydroquinone transport inout via proton symport | H+ [extracellular space] + Hydroquinone [extracellular space] <-> H+ [cytosol] + Hydroquinone [cytosol] | several | - | - | -
ILEt2r: L isoleucine reversible transport via proton symport | H+ [extracellular space] + L-Isoleucine [extracellular space] <-> H+ [cytosol] + L-Isoleucine [cytosol] | several | - | WP_042272701.1 | -
Kt1: Potassium transport via uniport (facilitated diffusion) | Potassium [extracellular space] -> Potassium [cytosol] | several | - | WP_042277125.1 and WP_042277129.1 | -
LACpts: Lactose transport via PEP:Pyr PTS | Phosphoenolpyruvate [cytosol] + Lactose [extracellular space] -> Pyruvate [cytosol] + Lactose-6-phosphate [cytosol] | several | - | WP_042273304.1 and WP_042273306.1 | -
LEUt2r: L leucine reversible transport via proton symport | H+ [extracellular space] + L-Leucine [extracellular space] <-> H+ [cytosol] + L-Leucine [cytosol] | several | - | WP_042272701.1 | -
MALt10: Malate HNa lactate antiporter | L-Lactate [cytosol] + Sodium [cytosol] + 2 H+ [extracellular space] + L-Malate [extracellular space] -> 2 H+ [cytosol] + L-Malate [cytosol] + L-Lactate [extracellular space] + Sodium [extracellular space] | several | - | WP_042273975.1 | -
MALTabc: Maltose transport via ABC system | ATP [cytosol] + H2O [cytosol] + Maltose [extracellular space] -> ADP [cytosol] + H+ [cytosol] + Maltose [cytosol] + Phosphate [cytosol] | several | 3.6.3.19 | WP_042276224.1 and WP_042276226.1 and WP_081712267.1 | -
MALTHPabc | ATP [cytosol] + H2O [cytosol] + Maltoheptaose [extracellular space] -> ADP [cytosol] + H+ [cytosol] + Maltoheptaose [cytosol] + Phosphate [cytosol] | several | - | - | -
MALTpts: Maltose transport via PEP:Pyr PTS | Phosphoenolpyruvate [cytosol] + Maltose [extracellular space] -> Maltose 6'-phosphate [cytosol] + Pyruvate [cytosol] | several | - | - | -
METabc: L-methionine transport via ABC system | ATP [cytosol] + H2O [cytosol] + L-Methionine [extracellular space] -> ADP [cytosol] + H+ [cytosol] + L-Methionine [cytosol] + Phosphate [cytosol] | several | - | (WP_042274861.1 and WP_042274863.1 and WP_042274864.1) or (WP_042274863.1 and WP_042274864.1 and WP_042275018.1) | -
METSabc: L methionine S oxide transport via ABC system | ATP [cytosol] + H2O [cytosol] + L Methionine S oxide [extracellular space] -> ADP [cytosol] + H+ [cytosol] + Phosphate [cytosol] + L Methionine S oxide [cytosol] | several | - | WP_042274863.1 and WP_042274864.1 and WP_042275018.1 | -
MG2abc: Magnesium transport via ABC system | ATP [cytosol] + H2O [cytosol] + Magnesium [extracellular space] -> ADP [cytosol] + H+ [cytosol] + Magnesium [cytosol] + Phosphate [cytosol] | several | 3.6.3.2 | WP_042273701.1 | -
MGt5: Magnesium transport in/out via permease (no H+) | Magnesium [extracellular space] -> Magnesium [cytosol] | several | - | WP_042274009.1 or WP_042275587.1 or WP_042276652.1 | -
NAt3_2: Sodium proton antiporter (H:NA is 2) | Sodium [cytosol] + 2 H+ [extracellular space] -> 2 H+ [cytosol] + Sodium [extracellular space] | several | - | WP_042272554.1 or WP_081712160.1 or (WP_042275054.1 and WP_042276336.1) or (WP_042275054.1 and WP_042276648.1) | -
OAO5t3pp: O-antigen unit (O5) translocase | H+ [periplasm] + Undecaprenyl diphosphate galactose-rhamnose-mannose-abequose-acetyl [cytosol] -> H+ [cytosol] + Undecaprenyl diphosphate galactose-rhamnose-mannose-abequose-acetyl [periplasm] | several | - | - | -
OAO5t3ex: O-antigen unit (O5) translocase | Undecaprenyl diphosphate galactose-rhamnose-mannose-abequose-acetyl [periplasm] -> Undecaprenyl diphosphate galactose-rhamnose-mannose-abequose-acetyl [extracellular space] | several | - | - | -
OCDCAt2pp: Octadecanoate transport via proton symport | H+ [periplasm] + Octadecanoate (n-C18:0) [periplasm] -> H+ [cytosol] + Octadecanoate (n-C18:0) [cytosol] | several | - | - | -
OCDCEAt2pp: Octadecenoate transport via proton symport | H+ [periplasm] + Octadecenoate (n-C18:1) [periplasm] -> H+ [cytosol] + Octadecenoate (n-C18:1) [cytosol] | several | - | - | -
PIabc: Phosphate transport via ABC system | ATP [cytosol] + H2O [cytosol] + Phosphate [extracellular space] -> ADP [cytosol] + H+ [cytosol] + 2 Phosphate [cytosol] | several | 3.6.3.27 | WP_042276061.1 or (WP_042276056.1 and WP_042276057.1 and WP_042276059.1 and WP_042276061.1) | -
PIt7: Phosphate transport in/out via three Na+ symporter | 3 Sodium [extracellular space] + Phosphate [extracellular space] -> 3 Sodium [cytosol] + Phosphate [cytosol] | several | - | WP_042274907.1 | -
PROabc: L-proline transport via ABC system | ATP [cytosol] + H2O [cytosol] + L-Proline [extracellular space] -> ADP [cytosol] + H+ [cytosol] + Phosphate [cytosol] + L-Proline [cytosol] | several | - | WP_042273375.1 and WP_042274683.1 | -
RIBFLVt2: Riboflavin transport in via proton symport | H+ [extracellular space] + Riboflavin [extracellular space] -> H+ [cytosol] + Riboflavin [cytosol] | several | - | WP_042275313.1 | -
RNF: Ferredoxin:NAD oxidoreductase ( 2 protons traslocation) | 3 H+ [cytosol] + NAD+ [cytosol] + Ferredoxin (reduced form 4:2) [cytosol] -> NADH [cytosol] + 2 H+ [extracellular space] + Ferredoxin (oxidized form 4:2) [cytosol] | several | - | WP_042275723.1 and WP_042275724.1 and WP_042275725.1 and WP_042275727.1 and WP_042275729.1 and WP_042275731.1 | -
SALCpts: Salicin transport via PEP:Pyr PTS | Phosphoenolpyruvate [cytosol] + Salicin [extracellular space] -> Pyruvate [cytosol] + Salicin 6-phosphate [cytosol] | several | - | WP_042271373.1 and WP_042271376.1 and WP_042276501.1 | -
SO4t2: Sulfate transport in via proton symport | H+ [extracellular space] + Sulfate [extracellular space] -> H+ [cytosol] + Sulfate [cytosol] | several | - | WP_081712282.1 | -
St: Sulfur diffusion | Sulfur [extracellular space] <-> Sulfur [cytosol] | several | - | none (spontaneous) | -
SUCpts: Sucrose transport via PEP:Pyr PTS | Phosphoenolpyruvate [cytosol] + Sucrose [extracellular space] -> Pyruvate [cytosol] + Sucrose 6-phosphate [cytosol] | several | - | WP_052356486.1 or (WP_042271373.1 and WP_042271376.1 and WP_052356486.1) | -
THMDt2: Thymidine transport in via proton symport | H+ [extracellular space] + Thymidine [extracellular space] -> H+ [cytosol] + Thymidine [cytosol] | several | - | WP_042273297.1 | -
TRPt2r: L tryptophan reversible transport via proton symport | H+ [extracellular space] + L-Tryptophan [extracellular space] <-> H+ [cytosol] + L-Tryptophan [cytosol] | several | - | WP_042275167.1 | -
URATEt_1: Urate permease | H+ [extracellular space] + Urate [extracellular space] <-> H+ [cytosol] + Urate [cytosol] | several | - | - | -
VALt2r: L valine reversible transport via proton symport | H+ [extracellular space] + L-Valine [extracellular space] <-> H+ [cytosol] + L-Valine [cytosol] | several | - | WP_042272701.1 | -
XANt2: Xanthine transport in via proton symport | H+ [extracellular space] + Xanthine [extracellular space] -> H+ [cytosol] + Xanthine [cytosol] | several | - | WP_042274664.1 or WP_042276174.1 | -
ZN2t4: Zinc transport out via antiport | Zinc [cytosol] + H+ [extracellular space] + Potassium [extracellular space] -> H+ [cytosol] + Potassium [cytosol] + Zinc [extracellular space] | several | - | WP_042277893.1 | -
NO2t2r: Nitrite transport in via proton symport, reversible | H+ [extracellular space] + Nitrite [extracellular space] <-> H+ [cytosol] + Nitrite [cytosol] | several | - | WP_042273108.1 | -
NO2t3: Nitrite transport out via proton antiport | Nitrite [cytosol] + H+ [extracellular space] -> H+ [cytosol] + Nitrite [extracellular space] | several | - | WP_042273108.1 | -
RIBabc: D-ribose transport via ABC system | ATP [cytosol] + H2O [cytosol] + D-Ribose [extracellular space] -> ADP [cytosol] + H+ [cytosol] + Phosphate [cytosol] + D-Ribose [cytosol] | several | 3.6.3.17 | (WP_042273481.1 and WP_042273482.1 and WP_042273483.1 and WP_042273547.1) or (WP_042273482.1 and WP_042273483.1 and WP_042273547.1 and WP_042277037.1) | -
RIBabc1: D ribose transport out via ABC system | ATP [cytosol] + H2O [cytosol] + D-Ribose [cytosol] -> ADP [cytosol] + H+ [cytosol] + Phosphate [cytosol] + D-Ribose [extracellular space] | several | - | WP_042273482.1 and WP_042273483.1 and WP_042273547.1 and WP_042277037.1 | -

Genes: WP_042271373.1, WP_042271376.1, WP_081712131.1, WP_042273297.1, WP_042276501.1, WP_042276589.1, WP_042274690.1, WP_042277762.1, WP_042277893.1, WP_042272716.1, WP_042273016.1, WP_042277851.1, WP_042277209.1, WP_042277211.1, WP_042277214.1, WP_042278297.1, WP_042278300.1, WP_042278302.1, WP_042273123.1, WP_042273798.1, WP_042276505.1, WP_042273402.1, WP_042274132.1, WP_042275103.1, WP_042275104.1, WP_042275902.1, WP_042275905.1, WP_042275907.1, WP_052356849.1, WP_042274169.1, WP_042273363.1, WP_042274980.1, WP_042275701.1, WP_042273362.1, WP_042276036.1, WP_042276045.1, WP_042276477.1, WP_042276479.1, WP_042276481.1, WP_042275922.1, WP_042273216.1, WP_042272945.1, WP_042272947.1, WP_042272949.1, WP_042276209.1, WP_042273137.1, WP_081712125.1, WP_042271478.1, WP_042278110.1, WP_042278112.1, WP_042273581.1, WP_042273756.1, WP_081712306.1, WP_042275699.1, WP_042276254.1, WP_042271579.1, WP_042273744.1, WP_042272701.1, WP_042277125.1, WP_042277129.1, WP_042273304.1, WP_042273306.1, WP_042273975.1, WP_042276224.1, WP_042276226.1, WP_081712267.1, WP_042274861.1, WP_042274863.1, WP_042274864.1, WP_042275018.1, WP_042273701.1, WP_042274009.1, WP_042275587.1, WP_042276652.1, WP_042272554.1, WP_081712160.1, WP_042275054.1, WP_042276336.1, WP_042276648.1, WP_042273108.1, WP_042276061.1, WP_042276056.1, WP_042276057.1, WP_042276059.1, WP_042274907.1, WP_042273375.1, WP_042274683.1, WP_042273481.1, WP_042273482.1, WP_042273483.1, WP_042273547.1, WP_042277037.1, WP_042275313.1, WP_042275723.1, WP_042275724.1, WP_042275725.1, WP_042275727.1, WP_042275729.1, WP_042275731.1, WP_081712282.1, WP_052356486.1, WP_042275167.1, WP_042274664.1, WP_042276174.1